AGORA2 Staphylococcus epidermidis VCU041: Methionine and cysteine metabolism
Organism: Staphylococcus epidermidis VCU041
24 reactions and 32 genes.

1. Methyltransferase, EC 2.1.1.-
   5 Methyltetrahydropteroyltri L glutamate + S-Adenosyl-L-homocysteine + proton ⇌ S-Adenosyl-L-methionine + Tetrahydropteroyltri L glutamate  (cytosol)
   Genes: SEVCU041_RS03905

2. S-adenosyl-L-methionine:S-adenosyl-L-methionine 3-amino-3-carboxypropyltransferase
   3 S-Adenosyl-L-methionine ⇌ 3 5-Methylthioadenosine + 4 proton + Nicotianamine  (cytosol)
   Genes: SEVCU041_RS10065 or cysK [WP_001832242.1] or WP_002484801.1

3. Adenosylhomocysteinase, EC 3.3.1.1
   S-Adenosyl-L-homocysteine + Water ⇌ Adenosine + L-homocysteine  (cytosol)
   Genes: WP_001830406.1

4. Cystathionine Beta-Synthase, EC 4.2.1.22
   L-homocysteine + L-serine → L-cystathionine + Water  (cytosol)
   Genes: 904320.3.1728_8.peg or 904320.3.401_5.peg

5. Cystathionine G-Lyase, EC 4.4.1.1
   L-cystathionine + Water → 2-Oxobutanoate + L-cysteine + Ammonium  (cytosol)
   Genes: SEVCU041_RS03655

6. O-succinylhomoserine lyase (elimination), reversible, EC 4.2.99.9
   Water + O-Succinyl-L-homoserine ⇌ 2-Oxobutanoate + proton + Ammonium + Succinate  (cytosol)
   Genes: SEVCU041_RS03890 or WP_001831348.1 or EQW00_RS11640 [WP_001829386.1]

7. O-succinylhomoserine lyase reversible, EC 4.2.99.9
   L-cysteine + O-Succinyl-L-homoserine ⇌ L-cystathionine + proton + Succinate  (cytosol)
   Genes: EQW00_RS11640 [WP_001829386.1] or WP_001831348.1 or SEVCU041_RS03890

8. cystathionine b-lyase, EC 4.4.1.8
   L-cystathionine + Water → L-homocysteine + Ammonium + Pyruvate  (cytosol)
   Genes: 904320.3.1677_18.peg

9. 5 methyltetrahydropteroyltriglutamate homocysteine S methyltransferase, EC 2.1.1.14
   5 Methyltetrahydropteroyltri L glutamate + L-homocysteine → L-methionine + Tetrahydropteroyltri L glutamate  (cytosol)
   Genes: 904320.3.1675_18.peg

10. Methionine Adenosyltransferase, EC 2.5.1.6
   ATP + Water + L-methionine → S-Adenosyl-L-methionine + hydrogenphosphate + Diphosphate  (cytosol)
   Genes: SEVCU041_RS05400

11. L-methionine-S-oxide reductase, reversible, EC 1.8.4.13, 1.8.4.14
   L-Methionine Sulfoxide + Reduced thioredoxin ⇌ Water + L-methionine + Oxidized thioredoxin  (cytosol)
   Genes: SEVCU041_RS03545 or SEVCU041_RS04010

12. cysteine synthase (Thiosulfate), EC 2.5.1.47
   O-Acetyl-L-serine + Reduced thioredoxin + thiosulfate(2-) ⇌ Acetate + L-cysteine + proton + Sulfite + Oxidized thioredoxin  (cytosol)
   Genes: WP_002484801.1 or SEVCU041_RS10065 or cysK [WP_001832242.1]

13. Cysteine Desulfhydrase, EC 4.4.1.1
   L-cysteine + Water → Hydrogen sulfide + Ammonium + Pyruvate  (cytosol)
   Genes: SEVCU041_RS03655 or (SEVCU041_RS03895 or WP_002455910.1)

14. cysteine synthase, EC 2.5.1.47
   O-Acetyl-L-serine + Hydrogen sulfide → Acetate + L-cysteine + proton  (cytosol)
   Genes: 904320.3.1728_8.peg or 904320.3.401_5.peg

15. O-Acetyl-L-homoserine succinate-lyase (adding cysteine), EC 2.5.1.48
   O-Acetyl-L-homoserine + L-cysteine → Acetate + L-cystathionine + proton  (cytosol)
   Genes: 904320.3.1678.peg

16. 3-Mercaptopyruvate:Cyanide Sulfurtransferase, EC 2.8.1.2
   3-mercaptopyruvate + Sulfite → Pyruvate + thiosulfate(2-)  (cytosol)
   Genes: SEVCU041_RS06075

17. S-adenosylhomocysteine nucleosidase reversible, EC 3.2.2.9
   S-Adenosyl-L-homocysteine + Water ⇌ Adenine + S-Ribosyl-L-homocysteine  (cytosol)
   Genes: SEVCU041_RS02330 and SEVCU041_RS02330

18. S-ribosylhomocysteine cleavage enzyme, EC 4.4.1.21
   S-Ribosyl-L-homocysteine → 4,5-dihydroxy-2,3-pentanedione + L-homocysteine  (cytosol)
   Genes: EQW00_RS04040 [WP_001829929.1] or SEVCU041_RS08610

19. homoserine O-trans-acetylase, EC 2.3.1.31
   Acetyl-CoA + L-homoserine ⇌ O-Acetyl-L-homoserine + Coenzyme A  (cytosol)
   Genes: 904320.3.1057.peg

20. 3-Mercaptolactate:NAD+ Oxidoreductase, EC 1.1.1.27
   3-Mercaptolactate + Nicotinamide adenine dinucleotide ⇌ proton + 3-mercaptopyruvate + Nicotinamide adenine dinucleotide - reduced  (cytosol)
   Genes: EQW00_RS01975 [WP_001830650.1] or SEVCU041_RS06560

21. 3-Mercaptopyruvate Sulfurtransferase, EC 2.8.1.2
   hydrogen cyanide + 3-mercaptopyruvate → proton + Pyruvate + thiocyanate  (cytosol)
   Genes: SEVCU041_RS06075

22. RE3009C
   Phosphoadenosine phosphosulfate + Reduced thioredoxin → 2 proton + adenosine 3,5-bismonophosphate(4-) + Sulfite + Oxidized thioredoxin  (cytosol)
   Genes: SEVCU041_RS06400 and SEVCU041_RS06400

23. Serine acetyltransferase (EC 2.3.1.30)
   Acetyl-CoA + L-serine → O-Acetyl-L-serine + Coenzyme A  (cytosol)
   Genes: 904320.3.1786_3.peg or 904320.3.858_1.peg

24. L-Serine Ammonia-Lyase Ec:4.3.1.17
   L-serine → Ammonium + Pyruvate  (cytosol)
   Genes: WP_001832363.1 or (SEVCU041_RS09705 and SEVCU041_RS09710)